One subsystem of curated_model_2017_09_19_15:13:03 (gulermalaria/iPfal17_curation), a genome-scale metabolic model of an organism or community that the file does not name: 6 reactions and 4 genes.
The model file names no subsystems; reactions are grouped by the subsystem or pathway that their identifiers have in BiGG, VMH, KEGG or MetaCyc, so a group may be only a fragment of its pathway.

1. inositol-polyphosphate 5-phosphatase
   H2O + 1D-myo-Inositol 1,3,4,5-tetrakisphosphate → 1D-myo-Inositol 1,3,4-trisphosphate + Phosphate  (cytoplasm)
   Genes: PF07_0024 or PF13_0285

2. inositol-1,4-bisphosphate 1-phosphatase, EC 3.1.3.57
   H2O + 1D-myo-Inositol 1,3,4-trisphosphate → 1D-myo-Inositol 3,4-bisphosphate + Phosphate  (cytoplasm)

3. inositol-polyphosphate 5-phosphatase
   H2O + 1D myo Inositol 1 4 5 trisphosphate → 1D-myo-Inositol 1,4-bisphosphate + Phosphate  (cytoplasm)
   Genes: PF07_0024 or PF13_0285

4. inositol-1,4-bisphosphate 1-phosphatase, EC 3.1.3.57
   H2O + 1D-myo-Inositol 1,4-bisphosphate → 1D-myo-Inositol 4-phosphate + Phosphate  (cytoplasm)

5. inositol-3-phosphate synthase, EC 5.5.1.4
   D Glucose 6 phosphate → 1D myo Inositol 1 phosphate  (cytoplasm)
   Genes: PFE0585c

6. phospholipase C
   H2O + phosphatidylinositol → diacylglycerol + H + 1D myo Inositol 1 phosphate  (cytoplasm)
   Genes: PF10_0132

Subsystem: Inositol phosphate metabolism